Glycine and Serine Metabolism in an organism or community that the file does not name
Subsystem of SRR9220737.asm1 (Gibbons-Lab/2021_microbiome_course_data), a genome-scale metabolic model of an organism or community that the file does not name. It holds 12 reactions and 15 genes.
The model file names no subsystems; reactions are grouped by the subsystem or pathway that their identifiers have in BiGG, VMH, KEGG or MetaCyc, so a group may be only a fragment of its pathway.

1. (S)-alpha-hydroxyglutarate dehydrogenase, EC 1.1.1.272, 1.1.1.399
   (S)-2-Hydroxyglutarate + NAD+ <=> 2-Oxoglutarate + H+ + NADH  (cytosol)
   Genes: k141_30_38
   MetaNetX MNXR95630

2. Glycerate kinase, EC 2.7.1.165, 2.7.1.31
   ATP + (R)-Glycerate => D-Glycerate 2-phosphate + ADP + H+  (cytosol)
   Genes: k141_12_35
   Rhea 27377, 27378; KEGG R08572; MetaNetX MNXR100329

3. Homoserine dehydrogenase  NADH   irreversible, EC 1.1.1.3
   L-Aspartate 4-semialdehyde + H+ + NADH => L-Homoserine + NAD+  (cytosol)
   Genes: k141_17_91
   Rhea 15757, 15758; KEGG R01773; MetaNetX MNXR100735

4. Phosphoglycerate dehydrogenase, EC 1.1.1.95
   3-Phospho-D-glycerate + NAD+ => 3-Phosphohydroxypyruvate + H+ + NADH  (cytosol)
   Genes: k141_22_365 or k141_25_37 or k141_30_38
   Rhea 12641, 12642; KEGG R01513; MetaNetX MNXR102527

5. Phosphoserine transaminase, EC 2.6.1.52
   3-Phosphohydroxypyruvate + L-Glutamate => 2-Oxoglutarate + O-Phospho-L-serine  (cytosol)
   Genes: k141_22_452
   Rhea 14329, 14330; KEGG R04173; MetaNetX MNXR103225

6. Phosphoserine phosphatase (L-serine), EC 3.1.3.3
   H2O + O-Phospho-L-serine => Phosphate + L-Serine  (cytosol)
   Genes: k141_14_27 or k141_33_87 or (k141_22_66 and k141_33_87)
   Rhea 21208, 21209; KEGG R00582; MetaNetX MNXR103260

7. Glycine hydroxymethyltransferase, reversible, EC 2.1.2.1
   L-Serine + 5,6,7,8-Tetrahydrofolate <=> Glycine + H2O + 5,10-Methylenetetrahydrofolate  (cytosol)
   Genes: k141_33_487
   Rhea 15481, 15482; KEGG R00945; MetaNetX MNXR100142

8. L-serine deaminase, EC 4.3.1.15, 4.3.1.17, 4.3.1.19
   L-Serine => Ammonium + Pyruvate  (cytosol)
   Genes: k141_15_4 or k141_33_199
   Rhea 19169, 19170; KEGG R00220, R00223; MetaNetX MNXR104339

9. Phospho-L-serine phosphatase (periplasmic), EC 3.1.3.3
   H2O + O-Phospho-L-serine => Phosphate + L-Serine  (periplasm)
   Genes: k141_7_6
   Rhea 21208, 21209; KEGG R00582; MetaNetX MNXR103260

10. Sarcosine oxidase, EC 1.5.3.1
   H2O + O2 + Sarcosine => Formaldehyde + Glycine + Hydrogen peroxide  (cytosol)
   Rhea 13313, 13314; KEGG R00610; MetaNetX MNXR104272

11. D-serine deaminase, EC 4.3.1.18
   D-Serine => Ammonium + Pyruvate  (cytosol)
   Genes: k141_33_199
   Rhea 13977, 13978; KEGG R00221; MetaNetX MNXR104338

12. L-threonine dehydrogenase, EC 1.1.1.103
   NAD+ + L-Threonine => L-2-Amino-3-oxobutanoate + H+ + NADH  (cytosol)
   Genes: k141_33_389 or k141_4_69
   Rhea 13161, 13162; KEGG R01465; MetaNetX MNXR103402